AGORA2 Pseudomonas aeruginosa B136 33: Fatty acid oxidation
Organism: Pseudomonas aeruginosa B136 33
33 reactions and 50 genes.
Reactions are grouped by the subsystem they have in other AGORA2 strains.

reaction | equation | compartment | EC | gene rule | PMID
ACACT2r: acetyl-CoA C-acyltransferase (butanoyl-CoA) (r) | Acetyl-CoA + Butanoyl-CoA <=> 3-Oxohexanoyl-CoA + CoA | cytoplasm | 2.3.1.16 | G655_RS07485 or G655_RS10155 or G655_RS05090 or G655_RS15150 or G655_RS16540 or WP_003091203.1 or G655_RS25325 or G655_RS12325 or G655_RS09780 or WP_015502389.1 or WP_003087747.1 or G655_RS05090 or G655_RS16540 or WP_003110287.1 or G655_RS06890 or G655_RS12325 or G655_RS20240 or WP_003095263.1 or G655_RS07485 or WP_003121716.1 or G655_RS10155 or WP_015502505.1 or WP_003102299.1 or G655_RS25325 or WP_003110233.1 or G655_RS09780 | -
ACACT3r: acetyl-CoA C-acyltransferase (hexanoyl-CoA) (r) | Acetyl-CoA + Hexanoyl-CoA (n-C6:0CoA) <=> 3-Oxooctanoyl-CoA + CoA | cytoplasm | 2.3.1.16 | G655_RS25325 or WP_003091203.1 or G655_RS09780 or G655_RS12325 or G655_RS16540 or G655_RS15150 or G655_RS07485 or G655_RS05090 or G655_RS10155 | -
ACACT4r: acetyl-CoA C-acyltransferase (octanoyl-CoA) (r) | Acetyl-CoA + Octanoyl-CoA (n-C8:0CoA) <=> 3-Oxodecanoyl-CoA + CoA | cytoplasm | 2.3.1.16 | G655_RS16540 or G655_RS15150 or G655_RS25325 or WP_003091203.1 or G655_RS09780 or G655_RS12325 or G655_RS07485 or G655_RS05090 or G655_RS10155 | -
ACACT5r: acetyl-CoA C-acyltransferase (decanoyl-CoA) (r) | Acetyl-CoA + Decanoyl-CoA (n-C10:0CoA) <=> 3-Oxododecanoyl-CoA + CoA | cytoplasm | 2.3.1.16 | G655_RS25325 or WP_003091203.1 or G655_RS09780 or G655_RS12325 or G655_RS16540 or G655_RS15150 or G655_RS07485 or G655_RS05090 or G655_RS10155 | -
ACACT6r: acetyl-CoA C-acyltransferase (dodecanoyl-CoA) (r) | Acetyl-CoA + Dodecanoyl-CoA (n-C12:0CoA) <=> 3-Oxotetradecanoyl-CoA + CoA | cytoplasm | 2.3.1.16 | G655_RS09780 or G655_RS12325 or G655_RS25325 or WP_003091203.1 or G655_RS16540 or G655_RS15150 or G655_RS05090 or G655_RS10155 or G655_RS07485 | -
ACACT7r: acetyl-CoA C-acyltransferase (tetradecanoyl-CoA) (r) | Acetyl-CoA + Tetradecanoyl-CoA (n-C14:0CoA) <=> 3-oxopalmitoyl-CoA(4-) + CoA | cytoplasm | 2.3.1.16 | G655_RS10155 or G655_RS05090 or G655_RS07485 or G655_RS12325 or G655_RS09780 or WP_003091203.1 or G655_RS25325 or G655_RS15150 or G655_RS16540 | -
ACAH: O-Acylcarnitine acylhydrolase | H2O + O-Acylcarnitine <=> R total + L-Carnitine + H+ | cytoplasm | - | WP_003130495.1 | -
CRNTNOR: Carnitine:NAD+ 3-oxidoreductase | L-Carnitine + NAD+ <=> 3-Dehydrocarnitine + H+ + NADH | cytoplasm | - | G655_RS28445 | -
ACCOAC: Acetyl Coenzyme A Carboxylase | Acetyl-CoA + ATP + Bicarbonate => ADP + H+ + Malonyl-CoA + phosphate | cytoplasm | 6.4.1.2 | G655_RS14335 or G655_RS02500 or G655_RS02495 | -
MCOATA: Malonyl Coenzyme A-Acp Transacylase | acyl carrier protein + Malonyl-CoA <=> CoA + Malonyl-[acyl-carrier protein] | cytoplasm | 2.3.1.85 | G655_RS01050 or G655_RS10010 | -
ACACPT: acetyl-[acyl-carrier-protein]: malonateS-[acyl-carrier-protein]transferase | Malonate + Acetyl-ACP <=> Acetate + Malonyl-[acyl-carrier protein] | cytoplasm | - | WP_003132999.1 | -
CE4843HYDc: Acylcoa Hydrolase, Cis, Cis-11, 14-Eicosadienoyl Coenzyme A | cis,cis-11,14-eicosadienoyl-CoA + H2O => CoA + Cis,Cis-11,14-Eicosadienoic Acid + H+ | cytoplasm | - | G655_RS06695 or WP_003109330.1 | -
DCOAH: (13Z,16Z)-Docosadi-13,16-enoyl-CoA hydrolase | (13Z,16Z)-Docosadi-13,16-enoyl-CoA + H2O <=> CoA + 13,16-Docosadienoic acid + 2 H+ | cytoplasm | - | WP_003109330.1 or G655_RS06695 | -
FA80ACPHi: fatty-acyl-ACP hydrolase | H2O + Octanoyl-ACP (n-C8:0ACP) => acyl carrier protein + H+ + octanoate (n-C8:0) | cytoplasm | 3.1.2.21 | WP_003109330.1 or G655_RS06695 | -
ACOATA: Acetyl Coenzyme A Acp Transacylase | acyl carrier protein + Acetyl-CoA <=> Acetyl-ACP + CoA | cytoplasm | 2.3.1.38 | ((G655_RS10025 or G655_RS27350) and (G655_RS08140 or G655_RS19860 or G655_RS08385)) or WP_003111059.1 or WP_024082598.1 | -
FAACPH: fatty-acyl-ACP hydrolase | Decanoyl-ACP (n-C10:0ACP) + H2O <=> acyl carrier protein + caprate + H+ | cytoplasm | - | G655_RS06695 or WP_003109330.1 | -
FACOAE160: fatty-acid-CoA thioesterase (hexadecanoate) | H2O + Palmitoyl-CoA (n-C16:0CoA) => CoA + H+ + Hexadecanoate (n-C16:0) | cytoplasm | 3.1.2.2, 3.1.2.22 | WP_003106030.1 | -
FACOAE180: fatty-acid-CoA thioesterase (octadecanoate) | H2O + Stearoyl-CoA (n-C18:0CoA) => CoA + H+ + octadecanoate (n-C18:0) | cytoplasm | 3.1.2.2 | WP_003106030.1 | -
FACOAE181: fatty-acid-CoA thioesterase (octadecenoate) | H2O + Octadecenoyl-CoA (n-C18:1CoA) => CoA + H+ + octadecenoate (n-C18:1) | cytoplasm | - | WP_003106030.1 | -
HSHL: (R)-10-Hydroxystearate 10-hydro-lyase | (R)-10-Hydroxystearate <=> H2O + octadecenoate (n-C18:1) | cytoplasm | - | G655_RS10415 | -
HACLCOAOR: (3S)-3-Hydroxyacyl-CoA:NAD+ oxidoreductase | (S)-3-Hydroxyacyl-CoA + NAD+ <=> 3-Oxoacyl-CoA + H+ + NADH | cytoplasm | - | G655_RS12320 or G655_RS09775 or WP_015503118.1 or G655_RS16535 or WP_015502504.1 or G655_RS27425 or WP_015503147.1 or G655_RS17115 or WP_015503811.1 or G655_RS28445 | -
HBCOAOR: (S)-3-Hydroxybutanoyl-CoA:NADP+ oxidoreductase | 3-Hydroxybutanoyl-CoA + NADP+ <=> Acetoacetyl-CoA + 2 H+ + NADPH | cytoplasm | - | WP_015503861.1 or G655_RS28445 or G655_RS17115 | -
HMR_0350: Palmitoyl Coenzyme A Hydrolase | H2O + alpha-Linolenoyl-CoA => CoA + H+ + alpha-linolenate | cytoplasm | 3.1.2.2 | WP_003106030.1 | -
HMR_0362: Palmitoyl Coenzyme A Hydrolase | H2O + timnodonyl coenzyme A => CoA + H+ + timnodonic acid C20:5, n-3 | cytoplasm | 3.1.2.2 | WP_003106030.1 | -
HMR_0366: Palmitoyl Coenzyme A Hydrolase | clupanodonyl CoA + H2O => clupanodonic acid + CoA + H+ | cytoplasm | 3.1.2.2 | WP_003109330.1 or G655_RS06695 | -
HMR_0378: Palmitoyl Coenzyme A Hydrolase | cervonyl coenzyme A + H2O => CoA + cervonic acid, C22:6 n-3 + H+ | cytoplasm | 3.1.2.2 | WP_003106030.1 | -
HMR_0382: Palmitoyl Coenzyme A Hydrolase | 11Z,14Z,17Z-Eicosatrienoyl Coenzyme A + H2O => 11,14,17-Eicosatrienoic acid + CoA + H+ | cytoplasm | 3.1.2.2 | WP_003109330.1 or G655_RS06695 | -
HMR_0398: Palmitoyl Coenzyme A Hydrolase | H2O + linoleic coenzyme A => CoA + H+ + linoleate | cytoplasm | 3.1.2.2 | WP_003106030.1 | -
HMR_0402: Palmitoyl Coenzyme A Hydrolase | H2O + gamma-linolenoyl-CoA(4-) => CoA + H+ + gamma-linolenate | cytoplasm | 3.1.2.2 | WP_003106030.1 | -
HMR_0406: Palmitoyl Coenzyme A Hydrolase | dihomo-gamma-linolenyl coenzyme A + H2O => CoA + dihomo-gamma-linolenic acid (n-6) + H+ | cytoplasm | 3.1.2.2 | WP_003106030.1 | -
HMR_0410: Palmitoyl Coenzyme A Hydrolase | arachidonoyl-CoA(4-) + H2O => arachidonate + CoA + H+ | cytoplasm | 3.1.2.2 | WP_003106030.1 | -
HMR_0414: Palmitoyl Coenzyme A Hydrolase | adrenyl coenzyme A + H2O => adrenic acid + CoA + H+ | cytoplasm | 3.1.2.2 | WP_003109330.1 or G655_RS06695 | -
PCOAAT: Palmitoyl-CoA:retinol O-acyltransferase | O2 + Palmitoyl-CoA (n-C16:0CoA) + All-trans-Retinol => Retinyl Palmitate + CoA + H2O | cytoplasm | - | WP_003085813.1 or G655_RS21245 | -